Glycine, serine and threonine metabolism in an organism or community that the file does not name
Subsystem of lane122s000534_megahit (franciscozorrilla/soil_auxo), a genome-scale metabolic model of an organism or community that the file does not name. It holds 4 reactions and 5 genes.
The model file names no subsystems; reactions are grouped by the subsystem or pathway that their identifiers have in BiGG, VMH, KEGG or MetaCyc, so a group may be only a fragment of its pathway.

reaction | equation | compartment | EC | gene rule | PMID
Betaine-aldehyde dehydrogenase | Betaine aldehyde + H2O + NAD+ -> Glycine betaine + 2 H+ + NADH | cytosol | 1.2.1.8 | k141_12_flag_0_multi_314_9523_len_79123_18 or k141_35_flag_0_multi_262_9760_len_131185_118 | -
Glycine-cleavage complex | Glycine + H+ + Lipoylprotein S2X -> S Aminomethyldihydrolipoylprotein CH6NS2X + CO2 | cytosol | 1.4.4.2 | k141_25_flag_1_multi_313_9178_len_392467_69 or k141_25_flag_1_multi_313_9178_len_392467_70 | -
2-Oxobutanoate dehydrogenase, cytosolic | 2-Oxobutanoate + CoA + NAD+ -> CO2 + NADH + Propanoyl-CoA | cytosol | - | k141_14_flag_0_multi_273_9718_len_116165_80 | -
Serine racemase | L-Serine <-> D-Serine | cytosol | 5.1.1.10, 5.1.1.18 | - | -

Genes: k141_12_flag_0_multi_314_9523_len_79123_18, k141_35_flag_0_multi_262_9760_len_131185_118, k141_25_flag_1_multi_313_9178_len_392467_69, k141_25_flag_1_multi_313_9178_len_392467_70, k141_14_flag_0_multi_273_9718_len_116165_80